acetateaerobicNH4 (SBRG/MetPath): Tyrosine, Tryptophan, and Phenylalanine Metabolism
Organism: Escherichia coli str. K-12 substr. MG1655
23 reactions and 24 genes.

- D-Erythrose 4-phosphate + H2O + Phosphoenolpyruvate -> 2-Dehydro-3-deoxy-D-arabino-heptonate 7-phosphate + Phosphate in the cytosol. 3-deoxy-D-arabino-heptulosonate 7-phosphate synthetase (EC 2.5.1.54), encoded by aroF [b2601] or aroG [b0754] or aroH [b1704].
- 2-Dehydro-3-deoxy-D-arabino-heptonate 7-phosphate -> 3-Dehydroquinate + Phosphate in the cytosol. 3-dehydroquinate synthase (EC 4.2.3.4), encoded by aroB [b3389].
- 3-Dehydroquinate -> 3-Dehydroshikimate + H2O in the cytosol. 3-dehydroquinate dehydratase, irreversible (EC 4.2.1.10), encoded by aroD [b1693].
- 3-Dehydroshikimate + H+ + Nicotinamide adenine dinucleotide phosphate - reduced <-> Nicotinamide adenine dinucleotide phosphate + Shikimate in the cytosol. Shikimate dehydrogenase (EC 1.1.1.25, 1.1.1.282), encoded by ydiB [b1692] or aroE [b3281].
- ATP + Shikimate -> ADP + H+ + Shikimate 5-phosphate in the cytosol. Shikimate kinase (EC 2.7.1.71), encoded by aroK [b3390] or aroL [b0388].
- Phosphoenolpyruvate + Shikimate 5-phosphate <-> 5-O-(1-Carboxyvinyl)-3-phosphoshikimate + Phosphate in the cytosol. 3-phosphoshikimate 1-carboxyvinyltransferase (EC 2.5.1.19), encoded by aroA [b0908].
- 5-O-(1-Carboxyvinyl)-3-phosphoshikimate -> Chorismate + Phosphate in the cytosol. Chorismate synthase (EC 4.2.3.5), encoded by aroC [b2329].
- Chorismate + L-Glutamine -> Anthranilate + L-Glutamate + H+ + Pyruvate in the cytosol. Anthranilate synthase (EC 4.1.3.27), encoded by trpD [b1263] and trpE [b1264].
- Acetyl-CoA + Anthranilate -> N-Acetylanthranilate + Coenzyme A in the cytosol. Acetyl-CoA:anthranilate acetyltransferase, encoded by nhoA [b1463].
- Anthranilate + 5-Phospho-alpha-D-ribose 1-diphosphate -> Diphosphate + N-(5-Phospho-D-ribosyl)anthranilate in the cytosol. Anthranilate phosphoribosyltransferase (EC 2.4.2.18), encoded by trpD [b1263].
- N-(5-Phospho-D-ribosyl)anthranilate -> 1-(2-Carboxyphenylamino)-1-deoxy-D-ribulose 5-phosphate in the cytosol. Phosphoribosylanthranilate isomerase (irreversible) (EC 5.3.1.24), encoded by trpC [b1262].
- 1-(2-Carboxyphenylamino)-1-deoxy-D-ribulose 5-phosphate + H+ -> C'-(3-Indolyl)-glycerol 3-phosphate + CO2 + H2O in the cytosol. Indole-3-glycerol-phosphate synthase (EC 4.1.1.48), encoded by trpC [b1262].
- C'-(3-Indolyl)-glycerol 3-phosphate + L-Serine -> Glyceraldehyde 3-phosphate + H2O + L-Tryptophan in the cytosol. Tryptophan synthase (indoleglycerol phosphate) (EC 4.2.1.20), encoded by trpA [b1260] and trpB [b1261].
- H2O + L-Tryptophan <-> Indole + Ammonium + Pyruvate in the cytosol. Tryptophanase (L-tryptophan) (EC 4.1.99.1), encoded by tnaA [b3708].
- Indole + L-Serine -> H2O + L-Tryptophan in the cytosol. Tryptophan synthase (indole) (EC 4.2.1.122, 4.2.1.20), encoded by trpA [b1260] and trpB [b1261].
- C'-(3-Indolyl)-glycerol 3-phosphate -> Glyceraldehyde 3-phosphate + Indole in the cytosol. Tryptophan synthase (indoleglycerol phosphate) (EC 4.1.2.8, 4.2.1.20), encoded by trpA [b1260] and trpB [b1261].
- 2-Oxoglutarate + L-Phenylalanine <-> L-Glutamate + Phenylpyruvate in the cytosol. Phenylalanine transaminase (EC 2.6.1.1, 2.6.1.5, 2.6.1.57), encoded by tyrB [b4054] or aspC [b0928] or ilvE [b3770].
- 2-Oxoglutarate + L-Tyrosine <-> 3-(4-Hydroxyphenyl)pyruvate + L-Glutamate in the cytosol. Tyrosine transaminase (EC 2.6.1.1, 2.6.1.5, 2.6.1.57), encoded by tyrB [b4054] or aspC [b0928].
- Chorismate -> Prephenate in the cytosol. Chorismate mutase (EC 5.4.99.5), encoded by pheA [b2599] or tyrA [b2600].
- Nicotinamide adenine dinucleotide + Prephenate -> 3-(4-Hydroxyphenyl)pyruvate + CO2 + Nicotinamide adenine dinucleotide - reduced in the cytosol. Prephenate dehydrogenase (EC 1.3.1.12), encoded by tyrA [b2600].
- H+ + Prephenate -> CO2 + H2O + Phenylpyruvate in the cytosol. Prephenate dehydratase (EC 4.2.1.51, 4.2.1.91), encoded by pheA [b2599].
- Nicotinamide adenine dinucleotide + Quinate <-> 3-Dehydroquinate + 2 H+ + Nicotinamide adenine dinucleotide - reduced in the cytosol. Quinate dehydrogenase (EC 1.1.1.24, 1.1.1.282), encoded by ydiB [b1692].
- H2O + Phosphotyrosine -> Phosphate + L-Tyrosine in the periplasm. Phospho-L-tyrosine phosphatase (periplasmic), encoded by aphA [b4055].